Degradation of aromatic compounds - Robbsia andropogonis
KEGG pathway rand01220
Organism: Robbsia andropogonis (Prokaryotes > Bacteria > Betaproteobacteria > Robbsia)
Genes are placed on KEGG's reference pathway by orthology. The organism may not use every step.
Only part of this genome's gene assignments is listed here.
Class: Pathway map

[Reactions]
- gamma-Oxalocrotonate => 2-Hydroxy-2,4-pentadienoate. gamma-Oxalocrotonate <=> 2-Hydroxy-2,4-pentadienoate + CO2 (R02602, EC 4.1.1.77). Catalysed by 2-oxo-3-hexenedioate decarboxylase: ACQUFY_19725.
- 4-Hydroxy-2-oxopentanoate => Pyruvate + Acetaldehyde. Acetaldehyde + Pyruvate <=> 4-Hydroxy-2-oxopentanoate (R00750, EC 4.1.3.39). Catalysed by 4-hydroxy 2-oxovalerate aldolase: dmpG (ACQUFY_19735).
- Acetaldehyde => Acetyl-CoA. Acetaldehyde + CoA + NAD+ <=> Acetyl-CoA + NADH + H+ (R00228, EC 1.2.1.10). Catalysed by acetaldehyde dehydrogenase: ACQUFY_19730.
- 2-Oxo-5-methyl-cis-muconate => 2-Hydroxy-cis-hex-2,4-dienoate. 2-Oxo-5-methyl-cis-muconate <=> 2-Hydroxy-cis-hex-2,4-dienoate + CO2 (R05374, EC 4.1.1.77). Catalysed by 2-oxo-3-hexenedioate decarboxylase: ACQUFY_19725.
- 2-Oxo-2,3-dihydrofuran-5-acetate => 3-Oxoadipate. 2-Oxo-2,3-dihydrofuran-5-acetate + H2O <=> 3-Oxoadipate (R02991, EC 3.1.1.24). Catalysed by 3-oxoadipate enol-lactonase / 4-carboxymuconolactone decarboxylase: pcaD (ACQUFY_19950).
- 3,4-Dihydroxybenzoate => 3-Carboxy-cis,cis-muconate. 3,4-Dihydroxybenzoate + Oxygen <=> 3-Carboxy-cis,cis-muconate (R01631, EC 1.13.11.3). Catalysed by protocatechuate 3,4-dioxygenase, alpha subunit: pcaG (ACQUFY_19930); protocatechuate 3,4-dioxygenase, beta subunit: pcaH (ACQUFY_19935).
- 2-Carboxy-2,5-dihydro-5-oxofuran-2-acetate => 2-Oxo-2,3-dihydrofuran-5-acetate. 2-Carboxy-2,5-dihydro-5-oxofuran-2-acetate <=> 2-Oxo-2,3-dihydrofuran-5-acetate + CO2 (R03470, EC 4.1.1.44). Catalysed by 3-oxoadipate enol-lactonase / 4-carboxymuconolactone decarboxylase: pcaD.
